AGORA 1.03 Butyricicoccus pullicaecorum 1.2: Butanoate metabolism
Organism: Butyricicoccus pullicaecorum 1.2
8 reactions and 5 genes.

1. 3-hydroxybutyryl-CoA dehydratase (3HBCD)
   4-Hydroxybutyryl-CoA <-> 3-Butenoyl-CoA + H2O  (cytosol)
   Genes: g.31101.CDS.682

2. Vinylacetyl-CoA delta3-delta2-isomerase (3BTCOAI)
   3-Butenoyl-CoA <-> crotonoyl-CoA(4-)  (cytosol)
   Genes: g.31101.CDS.682

3. acyl-CoA dehydrogenase (butanoyl-CoA) (ACOAD1i)
   crotonoyl-CoA(4-) + H+ + NADH -> Butanoyl-CoA + NAD+  (cytosol)
   Genes: g.31101.CDS.527 or g.31101.CDS.2644 or g.31101.CDS.782

4. Butyryl-CoA:acetate CoA-transferase (BTCOAACCOAT)
   acetate + Butanoyl-CoA -> Acetyl-CoA + butyrate  (cytosol)

5. Acetyl-CoA:acetoacetyl-CoA transferase, reversible (ACACCTr)
   Acetoacetyl-CoA + acetate <-> acetoacetate + Acetyl-CoA  (cytosol)
   Genes: unknown gene and g.31101.CDS.783

6. Conversion of crotonoyl-CoA to butyryl-CoA by Bcd-Etf complex (BTCOADH)
   crotonoyl-CoA(4-) + Oxidized ferredoxin + 2 H+ + 2 NADH <-> Butanoyl-CoA + Reduced ferredoxin + 2 NAD+  (cytosol)

7. Ferredoxin:NAD oxidoreductase, generating a proton motive force (FDNADOX_H)
   Reduced ferredoxin [cytosol] + NAD+ [cytosol] <-> Oxidized ferredoxin [cytosol] + H+ [extracellular space] + NADH [cytosol]

8. (S)-3-Hydroxybutanoyl-coa[c] 3-epimerase (3HBCOAE)
   (S)-3-hydroxybutanoyl-CoA(4-) <-> (R)-3-hydroxybutanoyl-CoA(4-)  (cytosol)